Peptide metabolism in Escherichia coli P0302308 12
Subsystem of AGORA2 Escherichia coli P0302308 12, a genome-scale metabolic model of Escherichia coli P0302308 12, version 2.01. It holds 18 reactions and 9 genes.

reaction | equation | compartment | EC | gene rule | PMID
Hydrolysis of L-alanyl-L-aspartate | L-alanyl-L-aspartate + H2O <-> L-alanine + L-aspartate | cytosol | 3.4.11.23 | ECP030230812_RS23215 or ECP030230812_RS02300 or ECP030230812_RS12040 or (ECP030230812_RS18915 or ECP030230812_RS00170) or ECP030230812_RS22785 or ECP030230812_RS19595 or ECP030230812_RS11255 or (ECP030230812_RS01135 or ECP030230812_RS19595) | -
Hydrolysis of L-alanyl-L-glutamine | L-alanyl-L-glutamine + H2O <-> L-alanine + L-glutamine | cytosol | 3.4.11.23 | ECP030230812_RS23215 or ECP030230812_RS02300 or ECP030230812_RS12040 or (ECP030230812_RS00170 or ECP030230812_RS18915) or ECP030230812_RS22785 or ECP030230812_RS19595 or ECP030230812_RS11255 or (ECP030230812_RS01135 or ECP030230812_RS19595) | -
Hydrolysis of L-alanyl-L-glutamate | L-alanyl-L-glutamate + H2O <-> L-alanine + L-glutamate | cytosol | 3.4.11.23 | ECP030230812_RS23215 or ECP030230812_RS02300 or ECP030230812_RS12040 or (ECP030230812_RS18915 or ECP030230812_RS00170) or ECP030230812_RS22785 or ECP030230812_RS19595 or ECP030230812_RS11255 or (ECP030230812_RS01135 or ECP030230812_RS19595) | -
Hydrolysis of L-alanylglycine | L-alanylglycine + H2O <-> L-alanine + Glycine | cytosol | 3.4.11.23 | ECP030230812_RS23215 or ECP030230812_RS02300 or ECP030230812_RS12040 or (ECP030230812_RS18915 or ECP030230812_RS00170) or ECP030230812_RS22785 or ECP030230812_RS19595 or ECP030230812_RS11255 or (ECP030230812_RS19595 or ECP030230812_RS01135) | -
Hydrolysis of L-alanyl-L-histidine | L-alanyl-L-histidine + H2O <-> L-alanine + L-histidine | cytosol | 3.4.11.23 | ECP030230812_RS23215 or ECP030230812_RS02300 or ECP030230812_RS12040 or (ECP030230812_RS18915 or ECP030230812_RS00170) or ECP030230812_RS22785 or ECP030230812_RS19595 or ECP030230812_RS11255 or (ECP030230812_RS01135 or ECP030230812_RS19595) | -
Hydrolysis of L-alanyl-L-leucine | L-alanyl-L-leucine + H2O <-> L-alanine + L-leucine | cytosol | 3.4.11.23 | ECP030230812_RS23215 or ECP030230812_RS02300 or ECP030230812_RS12040 or (ECP030230812_RS00170 or ECP030230812_RS18915) or ECP030230812_RS22785 or ECP030230812_RS19595 or ECP030230812_RS11255 or (ECP030230812_RS01135 or ECP030230812_RS19595) | -
Hydrolysis of L-alanyl-L-threonine | L-alanyl-L-threonine + H2O <-> L-alanine + L-threonine | cytosol | 3.4.11.23 | ECP030230812_RS23215 or ECP030230812_RS02300 or ECP030230812_RS12040 or (ECP030230812_RS00170 or ECP030230812_RS18915) or ECP030230812_RS22785 or ECP030230812_RS19595 or ECP030230812_RS11255 or (ECP030230812_RS19595 or ECP030230812_RS01135) | -
Hydrolysis of L-methionyl-L-alanine | H2O + L-methionyl-L-alanine <-> L-alanine + L-methionine | cytosol | 3.4.11.23 | ECP030230812_RS23215 or ECP030230812_RS02300 or ECP030230812_RS12040 or (ECP030230812_RS00170 or ECP030230812_RS18915) or ECP030230812_RS22785 or ECP030230812_RS19595 or ECP030230812_RS11255 or (ECP030230812_RS19595 or ECP030230812_RS01135) | -
Hydrolysis of Glycyl-L-methionine | Glycyl-L-methionine + H2O <-> Glycine + L-methionine | cytosol | 3.4.11.23 | ECP030230812_RS23215 or ECP030230812_RS02300 or ECP030230812_RS12040 or (ECP030230812_RS00170 or ECP030230812_RS18915) or ECP030230812_RS22785 or ECP030230812_RS19595 or ECP030230812_RS11255 or (ECP030230812_RS19595 or ECP030230812_RS01135) | -
Hydrolysis of Glycyl-L-asparagine | Glycyl-L-asparagine + H2O <-> L-asparagine + Glycine | cytosol | 3.4.11.23 | ECP030230812_RS23215 or ECP030230812_RS02300 or ECP030230812_RS12040 or (ECP030230812_RS18915 or ECP030230812_RS00170) or ECP030230812_RS22785 or ECP030230812_RS19595 or ECP030230812_RS11255 or (ECP030230812_RS19595 or ECP030230812_RS01135) | -
Hydrolysis of Glycyl-L-aspartate | Glycyl-L-aspartate + H2O <-> L-aspartate + Glycine | cytosol | 3.4.11.23 | ECP030230812_RS23215 or ECP030230812_RS02300 or ECP030230812_RS12040 or (ECP030230812_RS00170 or ECP030230812_RS18915) or ECP030230812_RS22785 or ECP030230812_RS19595 or ECP030230812_RS11255 or (ECP030230812_RS01135 or ECP030230812_RS19595) | -
Hydrolysis of Glycyl-L-glutamine | Glycyl-L-glutamine + H2O <-> L-glutamine + Glycine | cytosol | 3.4.11.23 | ECP030230812_RS23215 or ECP030230812_RS02300 or ECP030230812_RS12040 or (ECP030230812_RS00170 or ECP030230812_RS18915) or ECP030230812_RS22785 or ECP030230812_RS19595 or ECP030230812_RS11255 or (ECP030230812_RS19595 or ECP030230812_RS01135) | -
Hydrolysis of Glycyl-L-glutamate | Glycyl-L-glutamate + H2O <-> L-glutamate + Glycine | cytosol | 3.4.11.23 | ECP030230812_RS23215 or ECP030230812_RS02300 or ECP030230812_RS12040 or (ECP030230812_RS18915 or ECP030230812_RS00170) or ECP030230812_RS22785 or ECP030230812_RS19595 or ECP030230812_RS11255 or (ECP030230812_RS01135 or ECP030230812_RS19595) | -
Hydrolysis of Glycylleucine | Glycylleucine + H2O <-> Glycine + L-leucine | cytosol | 3.4.11.2 | ECP030230812_RS23215 or ECP030230812_RS02300 or ECP030230812_RS12040 or (ECP030230812_RS00170 or ECP030230812_RS18915) or ECP030230812_RS22785 or ECP030230812_RS19595 or ECP030230812_RS11255 or (ECP030230812_RS19595 or ECP030230812_RS01135) | -
Hydrolysis of Glycylphenylalanine | Glycylphenylalanine + H2O <-> Glycine + L-phenylalanine | cytosol | 3.4.11.2 | ECP030230812_RS23215 or ECP030230812_RS02300 or ECP030230812_RS12040 or (ECP030230812_RS18915 or ECP030230812_RS00170) or ECP030230812_RS22785 or ECP030230812_RS19595 or ECP030230812_RS11255 or (ECP030230812_RS19595 or ECP030230812_RS01135) | -
Hydrolysis of Prolylglycine | Glycylproline + H2O <-> Glycine + L-proline | cytosol | 3.4.13.18 | ECP030230812_RS23215 or ECP030230812_RS02300 or ECP030230812_RS12040 or (ECP030230812_RS18915 or ECP030230812_RS00170) or ECP030230812_RS22785 or ECP030230812_RS19595 or ECP030230812_RS11255 or (ECP030230812_RS01135 or ECP030230812_RS19595) | -
Hydrolysis of Glycyl-L-tyrosine | Glycyl-L-tyrosine + H2O <-> Glycine + L-tyrosine | cytosol | 3.4.11.23 | ECP030230812_RS23215 or ECP030230812_RS02300 or ECP030230812_RS12040 or (ECP030230812_RS00170 or ECP030230812_RS18915) or ECP030230812_RS22785 or ECP030230812_RS19595 or ECP030230812_RS11255 or (ECP030230812_RS01135 or ECP030230812_RS19595) | -
Gly-Cys aminopeptidase | Gly-Cys + H2O -> L-cysteine + Glycine | cytosol | - | ECP030230812_RS23215 or ECP030230812_RS02300 or ECP030230812_RS12040 or (ECP030230812_RS18915 or ECP030230812_RS00170) or ECP030230812_RS22785 or ECP030230812_RS19595 or ECP030230812_RS11255 or (ECP030230812_RS01135 or ECP030230812_RS19595) | -

Genes: ECP030230812_RS23215, ECP030230812_RS02300, ECP030230812_RS12040, ECP030230812_RS18915, ECP030230812_RS00170, ECP030230812_RS22785, ECP030230812_RS19595, ECP030230812_RS11255, ECP030230812_RS01135